Pathway: Biosynthesis of amino acids - Chromobacterium haemolyticum
KEGG pathway chae01230
Organism: Chromobacterium haemolyticum (Prokaryotes > Bacteria > Betaproteobacteria > Chromobacterium)
Genes are placed on KEGG's reference pathway by orthology. The organism may not use every step.
Class: Pathway map

This map presents a modular architecture of the biosynthesis pathways of twenty amino acids, which may be viewed as consisting of the core part and its extensions. The core part is the KEGG module for conversion of three-carbon compounds from glyceraldehyde-3P to pyruvate, together with the pathways around serine and glycine. This KEGG module is the most conserved one in the KEGG MODULE database and is found in almost all the completely sequenced genomes. The extensions are the pathways containing the reaction modules RM001, RM033, RM032, and RM002 for biosynthesis of branched-chain amino acids (left) and basic amino acids (bottom), and the pathways for biosynthesis of histidine and aromatic amino acids (top right). It is interesting to note that the so-called essential amino acids that cannot be synthesized in human and other organisms generally appear in these extensions. Furthermore, the bottom extension of basic amino acids appears to be most divergent containing multiple pathways for lysine biosynthesis and multiple gene sets for arginine biosynthesis.

## Valine/isoleucine biosynthesis, pyruvate => valine / 2-oxobutanoate => isoleucine (module M00019, complete in this genome)
1) Pyruvate => (S)-2-Acetolactate. (S)-2-Acetolactate + CO2 <=> 2 Pyruvate (R00226, EC 2.2.1.6). Catalysed by acetolactate synthase I/II/III large subunit: CH06BL_12500, ilvI (CH06BL_43810); acetolactate synthase I/III small subunit: ilvH (CH06BL_43800).
2) (S)-2-Acetolactate <=> 3-Hydroxy-3-methyl-2-oxobutanoic acid (R05071, EC 1.1.1.86). Catalysed by ketol-acid reductoisomerase: ilvC (CH06BL_43790).
3) 3-Hydroxy-3-methyl-2-oxobutanoic acid => (R)-2,3-Dihydroxy-3-methylbutanoate. (R)-2,3-Dihydroxy-3-methylbutanoate + NADP+ <=> 3-Hydroxy-3-methyl-2-oxobutanoic acid + NADPH + H+ (R04440, EC 1.1.1.86). Catalysed by ketol-acid reductoisomerase: ilvC.
- Alternative to steps 2-3: (S)-2-Acetolactate => (R)-2,3-Dihydroxy-3-methylbutanoate. (R)-2,3-Dihydroxy-3-methylbutanoate + NADP+ <=> (S)-2-Acetolactate + NADPH + H+ (R04439, EC 1.1.1.86). Catalysed by ketol-acid reductoisomerase: ilvC.
4) (R)-2,3-Dihydroxy-3-methylbutanoate => 3-Methyl-2-oxobutanoic acid. (R)-2,3-Dihydroxy-3-methylbutanoate <=> 3-Methyl-2-oxobutanoic acid + H2O (R04441, EC 4.2.1.9). Catalysed by dihydroxy-acid dehydratase: ilvD (CH06BL_34750).
5) 3-Methyl-2-oxobutanoic acid <=> L-Valine. L-Valine + 2-Oxoglutarate <=> 3-Methyl-2-oxobutanoic acid + L-Glutamate (R01214, EC 2.6.1.42). Catalysed by branched-chain amino acid aminotransferase: ilvE (CH06BL_17670).
6) New starting compound: 2-Oxobutanoate => (S)-2-Aceto-2-hydroxybutanoate. Pyruvate + 2-Oxobutanoate <=> (S)-2-Aceto-2-hydroxybutanoate + CO2 (R08648, EC 2.2.1.6). Catalysed by acetolactate synthase I/II/III large subunit: CH06BL_12500, ilvI; acetolactate synthase I/III small subunit: ilvH.
7) (S)-2-Aceto-2-hydroxybutanoate <=> (R)-3-Hydroxy-3-methyl-2-oxopentanoate (R05069, EC 1.1.1.86). Catalysed by ketol-acid reductoisomerase: ilvC.
8) (R)-3-Hydroxy-3-methyl-2-oxopentanoate => (R)-2,3-Dihydroxy-3-methylpentanoate. (R)-2,3-Dihydroxy-3-methylpentanoate + NADP+ <=> (R)-3-Hydroxy-3-methyl-2-oxopentanoate + NADPH + H+ (R05068, EC 1.1.1.86). Catalysed by ketol-acid reductoisomerase: ilvC.
9) (R)-2,3-Dihydroxy-3-methylpentanoate => (S)-3-Methyl-2-oxopentanoic acid. (R)-2,3-Dihydroxy-3-methylpentanoate <=> (S)-3-Methyl-2-oxopentanoic acid + H2O (R05070, EC 4.2.1.9). Catalysed by dihydroxy-acid dehydratase: ilvD.
10) (S)-3-Methyl-2-oxopentanoic acid <=> L-Isoleucine. L-Isoleucine + 2-Oxoglutarate <=> (S)-3-Methyl-2-oxopentanoic acid + L-Glutamate (R02199, EC 2.6.1.42). Catalysed by branched-chain amino acid aminotransferase: ilvE.

## Lysine biosynthesis, succinyl-DAP pathway, aspartate => lysine (module M00016, complete in this genome)
1) L-Aspartate => 4-Phospho-L-aspartate. ATP + L-Aspartate <=> ADP + 4-Phospho-L-aspartate (R00480, EC 2.7.2.4). Catalysed by aspartate kinase: lysC (CH06BL_37440).
2) 4-Phospho-L-aspartate => L-Aspartate 4-semialdehyde. L-Aspartate 4-semialdehyde + Orthophosphate + NADP+ <=> 4-Phospho-L-aspartate + NADPH + H+ (R02291, EC 1.2.1.11). Catalysed by aspartate-semialdehyde dehydrogenase: asd (CH06BL_17340), asd (CH06BL_17350).
3) L-Aspartate 4-semialdehyde => (2S,4S)-4-Hydroxy-2,3,4,5-tetrahydrodipicolinate. L-Aspartate 4-semialdehyde + Pyruvate <=> (2S,4S)-4-Hydroxy-2,3,4,5-tetrahydrodipicolinate + H2O (R10147, EC 4.3.3.7). Catalysed by 4-hydroxy-tetrahydrodipicolinate synthase: CH06BL_13060, dapA (CH06BL_18800), dapA (CH06BL_33900).
4) (2S,4S)-4-Hydroxy-2,3,4,5-tetrahydrodipicolinate => 2,3,4,5-Tetrahydrodipicolinate. 2,3,4,5-Tetrahydrodipicolinate + NAD+ + H2O <=> (2S,4S)-4-Hydroxy-2,3,4,5-tetrahydrodipicolinate + NADH + H+ (R04198, EC 1.17.1.8). Catalysed by 4-hydroxy-tetrahydrodipicolinate reductase: dapB (CH06BL_31310). Alternatively: 2,3,4,5-Tetrahydrodipicolinate + NADP+ + H2O <=> (2S,4S)-4-Hydroxy-2,3,4,5-tetrahydrodipicolinate + NADPH + H+ (R04199, EC 1.17.1.8). Catalysed by 4-hydroxy-tetrahydrodipicolinate reductase: dapB.
5) 2,3,4,5-Tetrahydrodipicolinate => N-Succinyl-2-L-amino-6-oxoheptanedioate. Succinyl-CoA + 2,3,4,5-Tetrahydrodipicolinate + H2O <=> CoA + N-Succinyl-2-L-amino-6-oxoheptanedioate (R04365, EC 2.3.1.117). Catalysed by 2,3,4,5-tetrahydropyridine-2,6-dicarboxylate N-succinyltransferase: dapD (CH06BL_44560).
6) N-Succinyl-2-L-amino-6-oxoheptanedioate => N-Succinyl-LL-2,6-diaminoheptanedioate. N-Succinyl-LL-2,6-diaminoheptanedioate + 2-Oxoglutarate <=> N-Succinyl-2-L-amino-6-oxoheptanedioate + L-Glutamate (R04475, EC 2.6.1.17). Catalysed by N-succinyldiaminopimelate aminotransferase: dapC (CH06BL_44550).
7) N-Succinyl-LL-2,6-diaminoheptanedioate => LL-2,6-Diaminoheptanedioate. N-Succinyl-LL-2,6-diaminoheptanedioate + H2O <=> Succinate + LL-2,6-Diaminoheptanedioate (R02734, EC 3.5.1.18). Catalysed by succinyl-diaminopimelate desuccinylase: dapE (CH06BL_13150).
8) LL-2,6-Diaminoheptanedioate <=> meso-2,6-Diaminoheptanedioate (R02735, EC 5.1.1.7). Catalysed by diaminopimelate epimerase: dapF (CH06BL_19210).
9) meso-2,6-Diaminoheptanedioate => L-Lysine. meso-2,6-Diaminoheptanedioate <=> L-Lysine + CO2 (R00451, EC 4.1.1.20). Catalysed by diaminopimelate decarboxylase: lysA (CH06BL_38410).

## Shikimate pathway, phosphoenolpyruvate + erythrose-4P => chorismate (module M00022, complete in this genome)
1) Phosphoenolpyruvate + D-Erythrose 4-phosphate => 2-Dehydro-3-deoxy-D-arabino-heptonate 7-phosphate. Phosphoenolpyruvate + D-Erythrose 4-phosphate + H2O <=> 2-Dehydro-3-deoxy-D-arabino-heptonate 7-phosphate + Orthophosphate (R01826, EC 2.5.1.54). Catalysed by 3-deoxy-7-phosphoheptulonate synthase: CH06BL_00460, CH06BL_24430, aroG (CH06BL_45550); 3-deoxy-7-phosphoheptulonate synthase: CH06BL_24070.
2) 2-Dehydro-3-deoxy-D-arabino-heptonate 7-phosphate => 3-Dehydroquinate. 2-Dehydro-3-deoxy-D-arabino-heptonate 7-phosphate <=> 3-Dehydroquinate + Orthophosphate (R03083, EC 4.2.3.4). Catalysed by 3-dehydroquinate synthase: aroB (CH06BL_40900), aroB (CH06BL_48050).
3) 3-Dehydroquinate => 3-Dehydroshikimate. 3-Dehydroquinate <=> 3-Dehydroshikimate + H2O (R03084, EC 4.2.1.10). Catalysed by 3-dehydroquinate dehydratase II: aroQ (CH06BL_06170).
4) 3-Dehydroshikimate => Shikimate. Shikimate + NADP+ <=> 3-Dehydroshikimate + NADPH + H+ (R02413, EC 1.1.1.25). Catalysed by shikimate dehydrogenase: aroE (CH06BL_33980).
5) Shikimate => Shikimate 3-phosphate. ATP + Shikimate <=> ADP + Shikimate 3-phosphate (R02412, EC 2.7.1.71). Catalysed by shikimate kinase: aroK (CH06BL_40890).
6) Shikimate 3-phosphate => 5-O-(1-Carboxyvinyl)-3-phosphoshikimate. Phosphoenolpyruvate + Shikimate 3-phosphate <=> Orthophosphate + 5-O-(1-Carboxyvinyl)-3-phosphoshikimate (R03460, EC 2.5.1.19). Catalysed by 3-phosphoshikimate 1-carboxyvinyltransferase: CH06BL_29940.
7) 5-O-(1-Carboxyvinyl)-3-phosphoshikimate => Chorismate. 5-O-(1-Carboxyvinyl)-3-phosphoshikimate <=> Chorismate + Orthophosphate (R01714, EC 4.2.3.5). Catalysed by chorismate synthase: aroC (CH06BL_07730).

## Histidine biosynthesis, PRPP => histidine (module M00026, complete in this genome)
1) 5-Phospho-alpha-D-ribose 1-diphosphate => 1-(5-Phospho-D-ribosyl)-ATP. 1-(5-Phospho-D-ribosyl)-ATP + Diphosphate <=> ATP + 5-Phospho-alpha-D-ribose 1-diphosphate (R01071, EC 2.4.2.17). Catalysed by ATP phosphoribosyltransferase: hisG (CH06BL_43620); ATP phosphoribosyltransferase regulatory subunit: hisZ (CH06BL_33270).
2) 1-(5-Phospho-D-ribosyl)-ATP => Phosphoribosyl-AMP. 1-(5-Phospho-D-ribosyl)-ATP + H2O <=> Phosphoribosyl-AMP + Diphosphate (R04035, EC 3.6.1.31). Catalysed by phosphoribosyl-ATP pyrophosphohydrolase: hisE (CH06BL_43530).
3) Phosphoribosyl-AMP => 5-(5-Phospho-D-ribosylaminoformimino)-1-(5-phosphoribosyl)-imidazole-4-carboxamide. Phosphoribosyl-AMP + H2O <=> 5-(5-Phospho-D-ribosylaminoformimino)-1-(5-phosphoribosyl)-imidazole-4-carboxamide (R04037, EC 3.5.4.19). Catalysed by phosphoribosyl-AMP cyclohydrolase: hisI (CH06BL_43540).
4) 5-(5-Phospho-D-ribosylaminoformimino)-1-(5-phosphoribosyl)-imidazole-4-carboxamide <=> N-(5'-Phospho-D-1'-ribulosylformimino)-5-amino-1-(5''-phospho-D-ribosyl)-4-imidazolecarboxamide (R04640, EC 5.3.1.16). Catalysed by phosphoribosylformimino-5-aminoimidazole carboxamide ribotide isomerase: hisA (CH06BL_43560).
5) N-(5'-Phospho-D-1'-ribulosylformimino)-5-amino-1-(5''-phospho-D-ribosyl)-4-imidazolecarboxamide => D-erythro-1-(Imidazol-4-yl)glycerol 3-phosphate. N-(5'-Phospho-D-1'-ribulosylformimino)-5-amino-1-(5''-phospho-D-ribosyl)-4-imidazolecarboxamide + L-Glutamine <=> D-erythro-1-(Imidazol-4-yl)glycerol 3-phosphate + 1-(5'-Phosphoribosyl)-5-amino-4-imidazolecarboxamide + L-Glutamate (R04558, EC 4.3.2.10). Catalysed by imidazole glycerol-phosphate synthase subunit HisF: hisF (CH06BL_43550); imidazole glycerol-phosphate synthase subunit HisH: hisH (CH06BL_43570).
6) D-erythro-1-(Imidazol-4-yl)glycerol 3-phosphate => 3-(Imidazol-4-yl)-2-oxopropyl phosphate. D-erythro-1-(Imidazol-4-yl)glycerol 3-phosphate <=> 3-(Imidazol-4-yl)-2-oxopropyl phosphate + H2O (R03457, EC 4.2.1.19). Catalysed by imidazoleglycerol-phosphate dehydratase: CH06BL_43580.
7) 3-(Imidazol-4-yl)-2-oxopropyl phosphate => L-Histidinol phosphate. L-Histidinol phosphate + 2-Oxoglutarate <=> 3-(Imidazol-4-yl)-2-oxopropyl phosphate + L-Glutamate (R03243, EC 2.6.1.9). Catalysed by histidinol-phosphate aminotransferase: hisC (CH06BL_43590), CH06BL_45220.
8) L-Histidinol phosphate => L-Histidinol. Reaction R03013. No gene is listed for this step.
9) L-Histidinol => L-Histidinal. L-Histidinol + NAD+ <=> L-Histidinal + NADH + H+ (R03012, EC 1.1.1.23). Catalysed by histidinol dehydrogenase: hisD (CH06BL_43610).
10) L-Histidinal => L-Histidine. L-Histidinal + H2O + NAD+ <=> L-Histidine + NADH + H+ (R01163, EC 1.1.1.23). Catalysed by histidinol dehydrogenase: hisD.

## Tryptophan biosynthesis, chorismate => tryptophan (module M00023, complete in this genome)
1) Chorismate => Anthranilate. Chorismate + Ammonia <=> Anthranilate + Pyruvate + H2O (R00985, EC 4.1.3.27). Catalysed by anthranilate synthase component I: trpE (CH06BL_00470), trpE (CH06BL_19840); anthranilate synthase component II: trpG (CH06BL_00480), pabA (CH06BL_23750). Alternatively: Chorismate + L-Glutamine <=> Anthranilate + Pyruvate + L-Glutamate (R00986, EC 4.1.3.27). Catalysed by anthranilate synthase component I: trpE; anthranilate synthase component II: trpG, pabA.
2) Anthranilate => N-(5-Phospho-D-ribosyl)anthranilate. N-(5-Phospho-D-ribosyl)anthranilate + Diphosphate <=> Anthranilate + 5-Phospho-alpha-D-ribose 1-diphosphate (R01073, EC 2.4.2.18). Catalysed by anthranilate phosphoribosyltransferase: trpD (CH06BL_23770).
3) N-(5-Phospho-D-ribosyl)anthranilate <=> 1-(2-Carboxyphenylamino)-1-deoxy-D-ribulose 5-phosphate (R03509, EC 5.3.1.24). Catalysed by phosphoribosylanthranilate isomerase: trpF (CH06BL_17390).
4) 1-(2-Carboxyphenylamino)-1-deoxy-D-ribulose 5-phosphate => Indoleglycerol phosphate. 1-(2-Carboxyphenylamino)-1-deoxy-D-ribulose 5-phosphate <=> Indoleglycerol phosphate + CO2 + H2O (R03508, EC 4.1.1.48). Catalysed by indole-3-glycerol phosphate synthase: trpC (CH06BL_24190).
5) Indoleglycerol phosphate => L-Tryptophan. L-Serine + Indoleglycerol phosphate <=> L-Tryptophan + D-Glyceraldehyde 3-phosphate + H2O (R02722, EC 4.2.1.20). Catalysed by tryptophan synthase alpha chain: trpA (CH06BL_17410); tryptophan synthase beta chain: trpB (CH06BL_17400).

## Glycolysis, core module involving three-carbon compounds (module M00002, complete in this genome)
1) Glycerone phosphate <=> D-Glyceraldehyde 3-phosphate. D-Glyceraldehyde 3-phosphate <=> Glycerone phosphate (R01015, EC 5.3.1.1). Catalysed by triosephosphate isomerase (TIM): tpiA (CH06BL_36590).
2) D-Glyceraldehyde 3-phosphate <=> 3-Phospho-D-glyceroyl phosphate. D-Glyceraldehyde 3-phosphate + Orthophosphate + NAD+ <=> 3-Phospho-D-glyceroyl phosphate + NADH + H+ (R01061, EC 1.2.1.12). Catalysed by glyceraldehyde 3-phosphate dehydrogenase (phosphorylating): hexC (CH06BL_43980), gapA (CH06BL_46360).
3) 3-Phospho-D-glyceroyl phosphate <=> 3-Phospho-D-glycerate. ATP + 3-Phospho-D-glycerate <=> ADP + 3-Phospho-D-glyceroyl phosphate (R01512, EC 2.7.2.3). Catalysed by phosphoglycerate kinase: pgk (CH06BL_46340).
4) 3-Phospho-D-glycerate <=> 2-Phospho-D-glycerate. 2-Phospho-D-glycerate <=> 3-Phospho-D-glycerate (R01518, EC 5.4.2.11, 5.4.2.12). Catalysed by 2,3-bisphosphoglycerate-independent phosphoglycerate mutase: gpmI (CH06BL_34270); 2,3-bisphosphoglycerate-dependent phosphoglycerate mutase: CH06BL_29660.
5) 2-Phospho-D-glycerate <=> Phosphoenolpyruvate. 2-Phospho-D-glycerate <=> Phosphoenolpyruvate + H2O (R00658, EC 4.2.1.11). Catalysed by enolase 1/2/3: eno (CH06BL_10490).
6) Phosphoenolpyruvate => Pyruvate. ATP + Pyruvate <=> ADP + Phosphoenolpyruvate (R00200, EC 2.7.1.40). Catalysed by pyruvate kinase: pyk (CH06BL_46860).

## Threonine biosynthesis, aspartate => homoserine => threonine (module M00018, complete in this genome)
1) L-Aspartate => 4-Phospho-L-aspartate. Reaction R00480 (lysC), as in step 1 of module M00016.
2) 4-Phospho-L-aspartate => L-Aspartate 4-semialdehyde. Reaction R02291 (asd), as in step 2 of module M00016.
3) L-Aspartate 4-semialdehyde => L-Homoserine. L-Homoserine + NAD+ <=> L-Aspartate 4-semialdehyde + NADH + H+ (R01773, EC 1.1.1.3). Catalysed by homoserine dehydrogenase: hom (CH06BL_38320). Alternatively: L-Homoserine + NADP+ <=> L-Aspartate 4-semialdehyde + NADPH + H+ (R01775, EC 1.1.1.3). Catalysed by homoserine dehydrogenase: hom.
4) L-Homoserine => O-Phospho-L-homoserine. ATP + L-Homoserine <=> ADP + O-Phospho-L-homoserine (R01771, EC 2.7.1.39). Catalysed by homoserine kinase type II: thrB (CH06BL_41310).
5) O-Phospho-L-homoserine => L-Threonine. O-Phospho-L-homoserine + H2O <=> L-Threonine + Orthophosphate (R01466, EC 4.2.3.1). Catalysed by threonine synthase: thrC (CH06BL_38300).

## Pentose phosphate pathway, non-oxidative phase, fructose-6P => ribose-5P (module M00007, complete in this genome)
1) D-Fructose 6-phosphate + D-Glyceraldehyde 3-phosphate <=> D-Erythrose 4-phosphate + D-Xylulose 5-phosphate (R01067, EC 2.2.1.1). Catalysed by transketolase: tklB (CH06BL_39490), tkt (CH06BL_39500), tktA (CH06BL_46370).
2) D-Erythrose 4-phosphate + D-Fructose 6-phosphate <=> Sedoheptulose 7-phosphate + D-Glyceraldehyde 3-phosphate. Sedoheptulose 7-phosphate + D-Glyceraldehyde 3-phosphate <=> D-Erythrose 4-phosphate + D-Fructose 6-phosphate (R08575, EC 2.2.1.2). Catalysed by transaldolase: tal (CH06BL_43940).
3) Sedoheptulose 7-phosphate + D-Glyceraldehyde 3-phosphate <=> D-Ribose 5-phosphate + D-Xylulose 5-phosphate (R01641, EC 2.2.1.1). Catalysed by transketolase: tklB, tkt, tktA.
4) D-Xylulose 5-phosphate <=> D-Ribulose 5-phosphate. D-Ribulose 5-phosphate <=> D-Xylulose 5-phosphate (R01529, EC 5.1.3.1). Catalysed by ribulose-phosphate 3-epimerase: rpe (CH06BL_19870).
5) D-Ribulose 5-phosphate <=> D-Ribose 5-phosphate. D-Ribose 5-phosphate <=> D-Ribulose 5-phosphate (R01056, EC 5.3.1.6). Catalysed by ribose 5-phosphate isomerase A: rpiA (CH06BL_35080); ribose 5-phosphate isomerase B: CH06BL_31580.

## Phenylalanine biosynthesis, chorismate => phenylpyruvate => phenylalanine (module M00024, complete in this genome)
1) Chorismate <=> Prephenate (R01715, EC 5.4.99.5). Catalysed by chorismate mutase / prephenate dehydratase: pheA (CH06BL_24100).
2) Prephenate => Phenylpyruvate. Prephenate <=> Phenylpyruvate + H2O + CO2 (R01373, EC 4.2.1.51, 4.2.1.91). Catalysed by cyclohexadienyl dehydratase: pheC (CH06BL_19500); chorismate mutase / prephenate dehydratase: pheA.
3) Phenylpyruvate => L-Phenylalanine. L-Phenylalanine + 2-Oxoglutarate <=> Phenylpyruvate + L-Glutamate (R00694, EC 2.6.1.57, 2.6.1.9). Catalysed by histidinol-phosphate aminotransferase: hisC, CH06BL_45220; aromatic-amino-acid transaminase: tyrB-2 (CH06BL_24750), tyrB (CH06BL_45630).

## Tyrosine biosynthesis, chorismate => HPP => tyrosine (module M00025, complete in this genome)
1) Chorismate => Prephenate. Reaction R01715 (pheA), as in step 1 of module M00024.
2) Prephenate => 3-(4-Hydroxyphenyl)pyruvate. Prephenate + NAD+ <=> 3-(4-Hydroxyphenyl)pyruvate + CO2 + NADH + H+ (R01728, EC 1.3.1.12). Catalysed by prephenate dehydrogenase: CH06BL_11120.
3) 3-(4-Hydroxyphenyl)pyruvate => L-Tyrosine. L-Tyrosine + 2-Oxoglutarate <=> 3-(4-Hydroxyphenyl)pyruvate + L-Glutamate (R00734, EC 2.6.1.57, 2.6.1.9). Catalysed by histidinol-phosphate aminotransferase: hisC, CH06BL_45220; aromatic-amino-acid transaminase: tyrB-2, tyrB.

## Citrate cycle, first carbon oxidation, oxaloacetate => 2-oxoglutarate (module M00010, complete in this genome)
1) Oxaloacetate + Acetyl-CoA => Citrate. Citrate + CoA <=> Acetyl-CoA + H2O + Oxaloacetate (R00351, EC 2.3.3.1, 2.3.3.5). Catalysed by citrate synthase: gltA (CH06BL_07340); 2-methylcitrate synthase: prpC (CH06BL_18860).
2) Citrate => Isocitrate. Citrate <=> cis-Aconitate + H2O (R01325, EC 4.2.1.3). Catalysed by aconitate hydratase 2 / 2-methylisocitrate dehydratase: acnB (CH06BL_23260); aconitate hydratase A / 2-methylisocitrate dehydratase: citB (CH06BL_19280). Then: Isocitrate <=> cis-Aconitate + H2O (R01900, EC 4.2.1.3). Catalysed by aconitate hydratase 2 / 2-methylisocitrate dehydratase: acnB; aconitate hydratase A / 2-methylisocitrate dehydratase: citB. Alternatively: Citrate <=> Isocitrate (R01324, EC 4.2.1.3). Catalysed by aconitate hydratase 2 / 2-methylisocitrate dehydratase: acnB; aconitate hydratase A / 2-methylisocitrate dehydratase: citB.
3) Isocitrate => 2-Oxoglutarate. Isocitrate + NADP+ <=> Oxalosuccinate + NADPH + H+ (R01899, EC 1.1.1.42). Catalysed by isocitrate dehydrogenase: icd2 (CH06BL_36110), icd (CH06BL_36120). Then: Oxalosuccinate <=> 2-Oxoglutarate + CO2 (R00268, EC 1.1.1.42). Catalysed by isocitrate dehydrogenase: icd2, icd. Alternatively: Isocitrate + NADP+ <=> 2-Oxoglutarate + CO2 + NADPH + H+ (R00267, EC 1.1.1.42). Catalysed by isocitrate dehydrogenase: icd2, icd.

## Proline biosynthesis, glutamate => proline (module M00015, complete in this genome)
1) L-Glutamate => L-Glutamyl 5-phosphate. ATP + L-Glutamate <=> ADP + L-Glutamyl 5-phosphate (R00239, EC 2.7.2.11). Catalysed by glutamate 5-kinase: proB (CH06BL_03510).
2) L-Glutamyl 5-phosphate => L-Glutamate 5-semialdehyde. L-Glutamate 5-semialdehyde + Orthophosphate + NADP+ <=> L-Glutamyl 5-phosphate + NADPH + H+ (R03313, EC 1.2.1.41). Catalysed by glutamate-5-semialdehyde dehydrogenase: proA (CH06BL_02770).
3) L-Glutamate 5-semialdehyde => (S)-1-Pyrroline-5-carboxylate. L-Glutamate 5-semialdehyde <=> (S)-1-Pyrroline-5-carboxylate + H2O (R03314). Non-enzymatic.
4) (S)-1-Pyrroline-5-carboxylate => L-Proline. L-Proline + NADP+ <=> (S)-1-Pyrroline-5-carboxylate + NADPH + H+ (R01251, EC 1.5.1.2). Catalysed by pyrroline-5-carboxylate reductase: proC (CH06BL_45510).

## Arginine biosynthesis, ornithine => arginine (module M00844, complete in this genome)
1) Carbamoyl phosphate + L-Ornithine => L-Citrulline. Carbamoyl phosphate + L-Ornithine <=> Orthophosphate + L-Citrulline (R01398, EC 2.1.3.3). Catalysed by ornithine carbamoyltransferase: argF (CH06BL_17940), arcB (CH06BL_38670).
2) L-Citrulline + L-Aspartate => N-(L-Arginino)succinate. ATP + L-Citrulline + L-Aspartate <=> AMP + Diphosphate + N-(L-Arginino)succinate (R01954, EC 6.3.4.5). Catalysed by argininosuccinate synthase: argG (CH06BL_17950).
3) N-(L-Arginino)succinate => L-Arginine + Fumarate. N-(L-Arginino)succinate <=> Fumarate + L-Arginine (R01086, EC 4.3.2.1). Catalysed by argininosuccinate lyase: argH (CH06BL_48160).

## Cysteine biosynthesis, serine => cysteine (module M00021, complete in this genome)
1) L-Serine => O-Acetyl-L-serine. L-Serine + Acetyl-CoA <=> O-Acetyl-L-serine + CoA (R00586, EC 2.3.1.30). Catalysed by serine O-acetyltransferase: CH06BL_01860.
2) O-Acetyl-L-serine + Hydrogen sulfide => L-Cysteine. O-Acetyl-L-serine + Hydrogen sulfide <=> L-Cysteine + Acetate (R00897, EC 2.5.1.47). Catalysed by cysteine synthase: CH06BL_04990, cysK (CH06BL_08670).

## Cysteine biosynthesis, homocysteine + serine => cysteine (module M00338, complete in this genome)
1) L-Serine + L-Homocysteine => L-Cystathionine. L-Serine + L-Homocysteine <=> L-Cystathionine + H2O (R01290, EC 4.2.1.22). Catalysed by cystathionine beta-synthase: uptG (CH06BL_11240).
2) L-Cystathionine => L-Cysteine. L-Cystathionine + H2O <=> L-Cysteine + Ammonia + 2-Oxobutanoate (R01001, EC 4.4.1.1). Catalysed by cystathionine gamma-lyase: metB (CH06BL_11250).

## Methionine biosynthesis, aspartate => homoserine => methionine (module M00017, partly present)
1) L-Aspartate => 4-Phospho-L-aspartate. Reaction R00480 (lysC), as in step 1 of module M00016.
2) 4-Phospho-L-aspartate => L-Aspartate 4-semialdehyde. Reaction R02291 (asd), as in step 2 of module M00016.
3) L-Aspartate 4-semialdehyde => L-Homoserine. Reaction R01773 (hom), as in step 3 of module M00018. Alternatively: Reaction R01775 (hom), as in step 3 of module M00018.
4) L-Homoserine => O-Succinyl-L-homoserine. Succinyl-CoA + L-Homoserine <=> CoA + O-Succinyl-L-homoserine (R01777, EC 2.3.1.46). Catalysed by homoserine O-acetyltransferase/O-succinyltransferase: metX (CH06BL_41190).
5) O-Succinyl-L-homoserine => L-Cystathionine. Reaction R03260. No gene is listed for this step.
6) From the product of step 3: L-Homoserine => O-Phospho-L-homoserine. Reaction R01771 (thrB), as in step 4 of module M00018.
7) O-Phospho-L-homoserine => L-Cystathionine. Reaction R13363. No gene is listed for this step.
8) L-Cystathionine => L-Homocysteine. Reaction R01286. No gene is listed for this step.
9) L-Homocysteine => L-Methionine. 5-Methyltetrahydrofolate + L-Homocysteine <=> Tetrahydrofolate + L-Methionine (R00946, EC 2.1.1.13). Catalysed by 5-methyltetrahydrofolate--homocysteine methyltransferase: metH (CH06BL_47340). Alternatively: 5-Methyltetrahydropteroyltri-L-glutamate + L-Homocysteine <=> Tetrahydropteroyltri-L-glutamate + L-Methionine (R04405, EC 2.1.1.14). Catalysed by 5-methyltetrahydropteroyltriglutamate--homocysteine methyltransferase: metE (CH06BL_34190).

## Arginine biosynthesis, glutamate => acetylcitrulline => arginine (module M00845, partly present)
1) L-Glutamate => N-Acetyl-L-glutamate. Acetyl-CoA + L-Glutamate <=> CoA + N-Acetyl-L-glutamate (R00259, EC 2.3.1.1). Catalysed by glutamate N-acetyltransferase / amino-acid N-acetyltransferase: argJ (CH06BL_01240); amino-acid N-acetyltransferase: argA (CH06BL_34300).
2) N-Acetyl-L-glutamate => N-Acetyl-L-glutamate 5-phosphate. ATP + N-Acetyl-L-glutamate <=> ADP + N-Acetyl-L-glutamate 5-phosphate (R02649, EC 2.7.2.8). Catalysed by acetylglutamate kinase: argB (CH06BL_05660).
3) N-Acetyl-L-glutamate 5-phosphate => N-Acetyl-L-glutamate 5-semialdehyde. N-Acetyl-L-glutamate 5-semialdehyde + Orthophosphate + NADP+ <=> N-Acetyl-L-glutamate 5-phosphate + NADPH + H+ (R03443, EC 1.2.1.38). Catalysed by N-acetyl-gamma-glutamyl-phosphate reductase: argC (CH06BL_06840).
4) N-Acetyl-L-glutamate 5-semialdehyde => N-Acetylornithine. Reaction R02283. No gene is listed for this step.
5) N-Acetylornithine + Carbamoyl phosphate => N-Acetyl-L-citrulline. Reaction R07245. No gene is listed for this step.
6) N-Acetyl-L-citrulline => L-Citrulline. N-Acetyl-L-citrulline + H2O <=> Acetate + L-Citrulline (R09107, EC 3.5.1.16). Catalysed by acetylornithine deacetylase: CH06BL_24780.
7) L-Citrulline + L-Aspartate => N-(L-Arginino)succinate. Reaction R01954 (argG), as in step 2 of module M00844.
8) N-(L-Arginino)succinate => L-Arginine + Fumarate. Reaction R01086 (argH), as in step 3 of module M00844.

## Ornithine biosynthesis, glutamate => ornithine (module M00028, partly present)
1) L-Glutamate => N-Acetyl-L-glutamate. Reaction R00259 (argJ, argA), as in step 1 of module M00845.
2) N-Acetyl-L-glutamate => N-Acetyl-L-glutamate 5-phosphate. Reaction R02649 (argB), as in step 2 of module M00845.
3) N-Acetyl-L-glutamate 5-phosphate => N-Acetyl-L-glutamate 5-semialdehyde. Reaction R03443 (argC), as in step 3 of module M00845.
4) N-Acetyl-L-glutamate 5-semialdehyde => N-Acetylornithine. Reaction R02283. No gene is listed for this step.
5) N-Acetylornithine => L-Ornithine. N-Acetylornithine + H2O <=> Acetate + L-Ornithine (R00669, EC 3.5.1.16). Catalysed by acetylornithine deacetylase: CH06BL_24780. Alternatively: N-Acetylornithine + L-Glutamate <=> L-Ornithine + N-Acetyl-L-glutamate (R02282, EC 2.3.1.35). Catalysed by glutamate N-acetyltransferase / amino-acid N-acetyltransferase: argJ.

## Isoleucine biosynthesis, pyruvate => 2-oxobutanoate (module M00535, partly present)
1) Pyruvate => (R)-2-Methylmalate. Reaction R07399. No gene is listed for this step.
2) (R)-2-Methylmalate => 2-Methylmaleate. (R)-2-Methylmalate <=> 2-Methylmaleate + H2O (R03896, EC 4.2.1.35). Catalysed by 3-isopropylmalate/(R)-2-methylmalate dehydratase large subunit: leuC (CH06BL_17280); 3-isopropylmalate/(R)-2-methylmalate dehydratase small subunit: leuD (CH06BL_17300).
3) 2-Methylmaleate => D-erythro-3-Methylmalate. 2-Methylmaleate + H2O <=> D-erythro-3-Methylmalate (R03898, EC 4.2.1.35). Catalysed by 3-isopropylmalate/(R)-2-methylmalate dehydratase large subunit: leuC; 3-isopropylmalate/(R)-2-methylmalate dehydratase small subunit: leuD.
4) D-erythro-3-Methylmalate => 2-Oxobutanoate. 2-Oxobutanoate + CO2 + NADH + H+ <=> D-erythro-3-Methylmalate + NAD+ (R00994, EC 1.1.1.85). Catalysed by 3-isopropylmalate dehydrogenase: leuB (CH06BL_17330).

## Serine biosynthesis, glycerate-3P => serine (module M00020, partly present)
1) 3-Phospho-D-glycerate <=> 3-Phosphonooxypyruvate. Reaction R01513. No gene is listed for this step.
2) 3-Phosphonooxypyruvate <=> O-Phospho-L-serine. O-Phospho-L-serine + 2-Oxoglutarate <=> 3-Phosphonooxypyruvate + L-Glutamate (R04173, EC 2.6.1.52). Catalysed by phosphoserine aminotransferase: serC (CH06BL_20320).
3) O-Phospho-L-serine => L-Serine. O-Phospho-L-serine + H2O <=> L-Serine + Orthophosphate (R00582, EC 3.1.3.3). Catalysed by phosphoserine phosphatase: CH06BL_32370.

## Formaldehyde assimilation, ribulose monophosphate pathway (module M00345, partly present)
1) D-Ribulose 5-phosphate + Formaldehyde <=> D-arabino-Hex-3-ulose 6-phosphate. Reaction R05338. No gene is listed for this step.
2) D-arabino-Hex-3-ulose 6-phosphate <=> D-Fructose 6-phosphate. Reaction R05339. No gene is listed for this step.
3) D-Fructose 6-phosphate <=> D-Fructose 1,6-bisphosphate. ATP + D-Fructose 6-phosphate <=> ADP + D-Fructose 1,6-bisphosphate (R00756, EC 2.7.1.11). Catalysed by ATP-dependent phosphofructokinase / diphosphate-dependent phosphofructokinase: pfp (CH06BL_30060).
4) D-Fructose 1,6-bisphosphate <=> D-Glyceraldehyde 3-phosphate. D-Fructose 1,6-bisphosphate <=> Glycerone phosphate + D-Glyceraldehyde 3-phosphate (R01068, EC 4.1.2.13). Catalysed by fructose-bisphosphate aldolase, class II: fba (CH06BL_46320).

## Further reactions
- L-Threonine => 2-Oxobutanoate. L-Threonine <=> 2-Oxobutanoate + Ammonia (R00996, EC 4.3.1.19). Catalysed by threonine dehydratase: CH06BL_18570, CH06BL_30290, ilvA (CH06BL_32720).
- L-Methionine => S-Adenosyl-L-methionine. Orthophosphate + Diphosphate + S-Adenosyl-L-methionine <=> ATP + L-Methionine + H2O (R00177, EC 2.5.1.6). Catalysed by S-adenosylmethionine synthetase: metK (CH06BL_36390).
- S-Adenosyl-L-homocysteine => S-Ribosyl-L-homocysteine. S-Adenosyl-L-homocysteine + H2O <=> S-Ribosyl-L-homocysteine + Adenine (R00194, EC 3.2.2.9). Catalysed by adenosylhomocysteine nucleosidase: CH06BL_15710.
- Prephenate => L-Arogenate. Oxaloacetate + L-Arogenate <=> L-Aspartate + Prephenate (R01731, EC 2.6.1.57). Catalysed by aromatic-amino-acid transaminase: tyrB-2, tyrB.
- L-Arogenate => L-Phenylalanine. L-Arogenate <=> L-Phenylalanine + H2O + CO2 (R00691, EC 4.2.1.51, 4.2.1.91). Catalysed by cyclohexadienyl dehydratase: pheC; chorismate mutase / prephenate dehydratase: pheA.
- D-Ribose 5-phosphate => 5-Phospho-alpha-D-ribose 1-diphosphate. ATP + D-Ribose 5-phosphate <=> AMP + 5-Phospho-alpha-D-ribose 1-diphosphate (R01049, EC 2.7.6.1). Catalysed by ribose-phosphate pyrophosphokinase: CH06BL_00230, prs (CH06BL_39900).
- L-Aspartate 4-semialdehyde => L-2,4-Diaminobutanoate. L-Glutamate + L-Aspartate 4-semialdehyde <=> 2-Oxoglutarate + L-2,4-Diaminobutanoate (R06977, EC 2.6.1.76). Catalysed by diaminobutyrate-2-oxoglutarate transaminase: CH06BL_42790.
- 3-Methyl-2-oxobutanoic acid => alpha-Isopropylmalate. alpha-Isopropylmalate + CoA <=> Acetyl-CoA + 3-Methyl-2-oxobutanoic acid + H2O (R01213, EC 2.3.3.13). Catalysed by 2-isopropylmalate synthase: leuA (CH06BL_43760).
- alpha-Isopropylmalate => (2R,3S)-3-Isopropylmalate. (2R,3S)-3-Isopropylmalate <=> alpha-Isopropylmalate (R10170, EC 4.2.1.33). Catalysed by 3-isopropylmalate/(R)-2-methylmalate dehydratase large subunit: leuC; 3-isopropylmalate/(R)-2-methylmalate dehydratase small subunit: leuD.
- (2R,3S)-3-Isopropylmalate => 4-Methyl-2-oxopentanoate. (2R,3S)-3-Isopropylmalate + NAD+ <=> 4-Methyl-2-oxopentanoate + CO2 + NADH + H+ (R10052, EC 1.1.1.85). Catalysed by 3-isopropylmalate dehydrogenase: leuB.
- L-Glutamate => L-Glutamine. ATP + L-Glutamate + Ammonia <=> ADP + Orthophosphate + L-Glutamine (R00253, EC 6.3.1.2). Catalysed by glutamine synthetase: CH06BL_02710, CH06BL_16700, CH06BL_18030, CH06BL_28440, glnA (CH06BL_34000).
- L-Glutamine => L-Glutamate. 2 L-Glutamate + NADP+ <=> L-Glutamine + 2-Oxoglutarate + NADPH + H+ (R00114, EC 1.4.1.13). Catalysed by glutamate synthase (NADPH) large chain: gltB (CH06BL_39720); glutamate synthase (NADPH) small chain: gltD (CH06BL_39710).
- L-Threonine <=> Glycine. L-Threonine <=> Glycine + Acetaldehyde (R00751, EC 4.1.2.48). Catalysed by threonine aldolase: ybjU (CH06BL_30260), ltaE (CH06BL_42540).
- Glycine <=> L-Serine. 5,10-Methylenetetrahydrofolate + Glycine + H2O <=> Tetrahydrofolate + L-Serine (R00945, EC 2.1.2.1). Catalysed by glycine hydroxymethyltransferase: glyA1 (CH06BL_34650).
- L-Serine => Pyruvate. L-Serine <=> Pyruvate + Ammonia (R00220, EC 4.3.1.17, 4.3.1.19). Catalysed by L-serine dehydratase: sdaA (CH06BL_17870), sdaA (CH06BL_28640); threonine dehydratase: CH06BL_18570, CH06BL_30290, ilvA.
- 2-Oxoglutarate <=> L-Glutamate. L-Alanine + 2-Oxoglutarate <=> Pyruvate + L-Glutamate (R00258, EC 2.6.1.2). Catalysed by alanine-synthesizing transaminase: CH06BL_38330.
- (S)-1-Pyrroline-5-carboxylate => L-Proline. L-Proline + NAD+ <=> (S)-1-Pyrroline-5-carboxylate + NADH + H+ (R01248, EC 1.5.1.2). Catalysed by pyrroline-5-carboxylate reductase: proC.
- O-Phospho-L-serine => L-Cysteine. O-Phospho-L-serine + Hydrogen sulfide <=> L-Cysteine + Orthophosphate (R07274, EC 2.5.1.47). Catalysed by cysteine synthase: CH06BL_04990, cysK.
- L-Phenylalanine => L-Tyrosine. Tetrahydrobiopterin + L-Phenylalanine + Oxygen <=> Dihydrobiopterin + L-Tyrosine + H2O (R01795, EC 1.14.16.1). Catalysed by phenylalanine-4-hydroxylase: phhA (CH06BL_32420).
- O-Acetyl-L-serine => S-Sulfo-L-cysteine. O-Acetyl-L-serine + Thiosulfate <=> S-Sulfo-L-cysteine + Acetate (R03132, EC 2.5.1.144). Catalysed by S-sulfo-L-cysteine synthase (O-acetyl-L-serine-dependent): cysM (CH06BL_29790).
- L-Histidinol => L-Histidine. L-Histidinol + 2 NAD+ + H2O <=> L-Histidine + 2 NADH + 2 H+ (R01158, EC 1.1.1.23). Catalysed by histidinol dehydrogenase: hisD.
- L-Leucine <=> 4-Methyl-2-oxopentanoate. L-Leucine + 2-Oxoglutarate <=> 4-Methyl-2-oxopentanoate + L-Glutamate (R01090, EC 2.6.1.42). Catalysed by branched-chain amino acid aminotransferase: ilvE.

## Modules complete in this genome
- Valine/isoleucine biosynthesis, pyruvate => valine / 2-oxobutanoate => isoleucine (M00019)
- Cysteine biosynthesis, serine => cysteine (M00021)
- Shikimate pathway, phosphoenolpyruvate + erythrose-4P => chorismate (M00022)
- Tryptophan biosynthesis, chorismate => tryptophan (M00023)
- Phenylalanine biosynthesis, chorismate => phenylpyruvate => phenylalanine (M00024)
- Tyrosine biosynthesis, chorismate => HPP => tyrosine (M00025)
- Histidine biosynthesis, PRPP => histidine (M00026)
- Cysteine biosynthesis, homocysteine + serine => cysteine (M00338)
- Citrate cycle, first carbon oxidation, oxaloacetate => 2-oxoglutarate (M00010)
- Glycolysis, core module involving three-carbon compounds (M00002)
- PRPP biosynthesis, ribose-5P => PRPP (M00005)
- Pentose phosphate pathway, non-oxidative phase, fructose-6P => ribose-5P (M00007)
- Proline biosynthesis, glutamate => proline (M00015)
- Lysine biosynthesis, succinyl-DAP pathway, aspartate => lysine (M00016)
- Threonine biosynthesis, aspartate => homoserine => threonine (M00018)
- Isoleucine biosynthesis, threonine => 2-oxobutanoate => isoleucine (M00570)
- Leucine biosynthesis, 2-oxoisovalerate => 2-oxoisocaproate (M00432)
- Arginine biosynthesis, ornithine => arginine (M00844)
